# Sulfur cycle - Vallitalea pronyensis
KEGG pathway vpy01320
Organism: Vallitalea pronyensis (Prokaryotes > Bacteria > Clostridia > Vallitalea)
Genes are placed on KEGG's reference pathway by orthology. The organism may not use every step.
Class: Pathway map

## Reactions
* Hydrogen sulfide => L-Cysteine. O-Acetyl-L-serine + Hydrogen sulfide <=> L-Cysteine + Acetate (R00897, EC 2.5.1.47). Catalysed by cysteine synthase: HZI73_14800, cysK (HZI73_18570).

## Modules complete in this genome
* Cysteine biosynthesis, serine => cysteine (M00021)
